Cardiolipin Biosynthesis CL(14:0/i-14:0/17:0/18:2(9Z,11Z)) (PW204692)

Organism: Homo sapiens
Category: Metabolic

Summary:
Cardiolipin (CL) is an important component of the inner mitochondrial membrane where it constitutes about 20% of the total lipid composition. It is essential for the optimal function of numerous enzymes that are involved in mitochondrial energy metabolism (Wikipedia). Cardiolipin biosynthesis occurs mainly in the mitochondria, but there also exists an alternative synthesis route for CDP-diacylglycerol that takes place in the endoplasmic reticulum. This second route may supplement this pathway. All membrane-localized enzymes are coloured dark green in the image. First, dihydroxyacetone phosphate (or glycerone phosphate) from glycolysis is used by the cytosolic enzyme glycerol-3-phosphate dehydrogenase [NAD(+)] to synthesize sn-glycerol 3-phosphate. Second, the mitochondrial outer membrane enzyme glycerol-3-phosphate acyltransferase esterifies an acyl-group to the sn-1 position of sn-glycerol 3-phosphate to form 1-acyl-sn-glycerol 3-phosphate (lysophosphatidic acid or LPA). Third, the enzyme 1-acyl-sn-glycerol-3-phosphate acyltransferase converts LPA into phosphatidic acid (PA or 1,2-diacyl-sn-glycerol 3-phosphate) by esterifying an acyl-group to the sn-2 position of the glycerol backbone. PA is then transferred to the inner mitochondrial membrane to continue cardiolipin synthesis. Fourth, magnesium-dependent phosphatidate cytidylyltransferase catalyzes the conversion of PA into CDP-diacylglycerol. Fifth, CDP-diacylglycerol--glycerol-3-phosphate 3-phosphatidyltransferase synthesizes phosphatidylglycerophosphate (PGP). Sixth, phosphatidylglycerophosphatase and protein-tyrosine phosphatase dephosphorylates PGP to form phosphatidylglycerol (PG). Last, cardiolipin synthase catalyzes the synthesis of cardiolipin by transferring a phosphatidyl group from a second CDP-diacylglycerol to PG. It requires a divalent metal cation cofactor.

References:
PMID 16678169, PMID 21173190, PMID 22409430, PMID 16460752